# Biosynthesis of cofactors - Helcobacillus massiliensis
KEGG pathway hmm01240
Organism: Helcobacillus massiliensis (Prokaryotes > Bacteria > Actinomycetota > Helcobacillus)
Derived from the reference map by orthology, which does not show that the pathway is active here.
Only part of this genome's gene assignments is listed here.
Class: Pathway map

Coenzyme A biosynthesis, pantothenate => CoA (module M00120, complete in this genome)
1. Pantothenate => D-4'-Phosphopantothenate. ATP + Pantothenate <=> ADP + D-4'-Phosphopantothenate (R03018, EC 2.7.1.33). Catalysed by type I pantothenate kinase: coaA (R3I40_07245).
2. D-4'-Phosphopantothenate => (R)-4'-Phosphopantothenoyl-L-cysteine. CTP + D-4'-Phosphopantothenate + L-Cysteine <=> CMP + Diphosphate + (R)-4'-Phosphopantothenoyl-L-cysteine (R04231, EC 6.3.2.5). Catalysed by phosphopantothenoylcysteine decarboxylase / phosphopantothenate---cysteine ligase: coaBC (R3I40_04530).
3. (R)-4'-Phosphopantothenoyl-L-cysteine => Pantetheine 4'-phosphate. (R)-4'-Phosphopantothenoyl-L-cysteine <=> Pantetheine 4'-phosphate + CO2 (R03269, EC 4.1.1.36). Catalysed by phosphopantothenoylcysteine decarboxylase / phosphopantothenate---cysteine ligase: coaBC.
4. Pantetheine 4'-phosphate => Dephospho-CoA. ATP + Pantetheine 4'-phosphate <=> Diphosphate + Dephospho-CoA (R03035, EC 2.7.7.3). Catalysed by pantetheine-phosphate adenylyltransferase: coaD (R3I40_03605).
5. Dephospho-CoA => CoA. ATP + Dephospho-CoA <=> ADP + CoA (R00130, EC 2.7.1.24). Catalysed by dephospho-CoA kinase: coaE (R3I40_04635).

Adenine ribonucleotide biosynthesis, IMP => ADP,ATP (module M00049, complete in this genome)
1. IMP => N6-(1,2-Dicarboxyethyl)-AMP. GTP + IMP + L-Aspartate <=> GDP + Orthophosphate + N6-(1,2-Dicarboxyethyl)-AMP (R01135, EC 6.3.4.4). Catalysed by adenylosuccinate synthase: R3I40_08095.
2. N6-(1,2-Dicarboxyethyl)-AMP => AMP. N6-(1,2-Dicarboxyethyl)-AMP <=> Fumarate + AMP (R01083, EC 4.3.2.2). Catalysed by adenylosuccinate lyase: purB (R3I40_00530).
3. AMP => ADP. ATP + AMP <=> 2 ADP (R00127, EC 2.7.4.3). Catalysed by adenylate kinase: R3I40_07465.
4. ADP => ATP. ATP + NDP <=> ADP + Nucleoside triphosphate (R00331, EC 2.7.4.6). Catalysed by nucleoside-diphosphate kinase: ndk (R3I40_01390).

C1-unit interconversion, prokaryotes (module M00140, complete in this genome)
1. Tetrahydrofolate => 5,10-Methylenetetrahydrofolate. 5,10-Methylenetetrahydrofolate + Glycine + H2O <=> Tetrahydrofolate + L-Serine (R00945, EC 2.1.2.1). Catalysed by glycine hydroxymethyltransferase: glyA (R3I40_02285).
2. 5,10-Methylenetetrahydrofolate <=> 5,10-Methenyltetrahydrofolate. 5,10-Methylenetetrahydrofolate + NADP+ <=> 5,10-Methenyltetrahydrofolate + NADPH (R01220, EC 1.5.1.5). Catalysed by methylenetetrahydrofolate dehydrogenase (NADP+) / methenyltetrahydrofolate cyclohydrolase: R3I40_02290.
3. 5,10-Methenyltetrahydrofolate <=> 10-Formyltetrahydrofolate. 5,10-Methenyltetrahydrofolate + H2O <=> 10-Formyltetrahydrofolate + H+ (R01655, EC 3.5.4.9). Catalysed by methylenetetrahydrofolate dehydrogenase (NADP+) / methenyltetrahydrofolate cyclohydrolase: R3I40_02290.
4. 10-Formyltetrahydrofolate => Tetrahydrofolate. Tetrahydrofolate + Formate + ATP <=> ADP + Orthophosphate + 10-Formyltetrahydrofolate (R00943, EC 6.3.4.3). Catalysed by formate--tetrahydrofolate ligase: R3I40_00655.

Lipoic acid biosynthesis, plants and bacteria, octanoyl-ACP => dihydrolipoyl-E2/H (module M00881, complete in this genome)
1. Octanoyl-[acp] => [Lipoyl-carrier protein E2]-N6-octanoyl-L-lysine. Octanoyl-[acp] + Lipoyl-carrier protein E2 <=> [Lipoyl-carrier protein E2]-N6-octanoyl-L-lysine + Acyl-carrier protein (R12427, EC 2.3.1.181). Catalysed by lipoyl(octanoyl) transferase: lipB (R3I40_05245).
2. [Lipoyl-carrier protein E2]-N6-octanoyl-L-lysine => Enzyme N6-(dihydrolipoyl)lysine. [Lipoyl-carrier protein E2]-N6-octanoyl-L-lysine + [Fe-S] cluster scaffold protein carrying a [4Fe-4S]2+ cluster + 2 S-Adenosyl-L-methionine + 2 Reduced [2Fe-2S] ferredoxin + 8 H+ <=> Enzyme N6-(dihydrolipoyl)lysine + [Fe-S] cluster scaffold protein + 2 Hydrogen sulfide + 4 Fe2+ + 2 L-Methionine + 2 5'-Deoxyadenosine + 2 Oxidized [2Fe-2S] ferredoxin (R12423, EC 2.8.1.8). Catalysed by lipoyl synthase: lipA (R3I40_05250).
3. From the substrate of step 1: Octanoyl-[acp] => [Glycine cleavage system H]-N6-octanoyl-L-lysine. Octanoyl-[acp] + Glycine cleavage system H <=> [Glycine cleavage system H]-N6-octanoyl-L-lysine + Acyl-carrier protein (R12428, EC 2.3.1.181). Catalysed by lipoyl(octanoyl) transferase: lipB.
4. [Glycine cleavage system H]-N6-octanoyl-L-lysine => Dihydrolipoylprotein. [Glycine cleavage system H]-N6-octanoyl-L-lysine + [Fe-S] cluster scaffold protein carrying a [4Fe-4S]2+ cluster + 2 S-Adenosyl-L-methionine + 2 Reduced [2Fe-2S] ferredoxin + 8 H+ <=> Dihydrolipoylprotein + [Fe-S] cluster scaffold protein + 2 Hydrogen sulfide + 4 Fe2+ + 2 L-Methionine + 2 5'-Deoxyadenosine + 2 Oxidized [2Fe-2S] ferredoxin (R12424, EC 2.8.1.8). Catalysed by lipoyl synthase: lipA.

Heme biosynthesis, plants and bacteria, glutamate => heme (module M00121, partly present)
1. L-Glutamate => L-Glutamyl-tRNA(Glu). tRNA(Glu) + L-Glutamate + ATP <=> L-Glutamyl-tRNA(Glu) + Diphosphate + AMP (R05578, EC 6.1.1.17). Catalysed by glutamyl-tRNA synthetase: gltX (R3I40_03510), R3I40_10780.
2. L-Glutamyl-tRNA(Glu) => (S)-4-Amino-5-oxopentanoate. L-Glutamyl-tRNA(Glu) + NADPH + H+ <=> (S)-4-Amino-5-oxopentanoate + tRNA(Glu) + NADP+ (R04109, EC 1.2.1.70). Catalysed by glutamyl-tRNA reductase: R3I40_00110.
3. (S)-4-Amino-5-oxopentanoate => 5-Aminolevulinate. 5-Aminolevulinate <=> (S)-4-Amino-5-oxopentanoate (R02272, EC 5.4.3.8). Catalysed by glutamate-1-semialdehyde 2,1-aminomutase: hemL (R3I40_00070).
4. 5-Aminolevulinate => Porphobilinogen. 2 5-Aminolevulinate <=> Porphobilinogen + 2 H2O (R00036, EC 4.2.1.24). Catalysed by porphobilinogen synthase: hemB (R3I40_00075).
5. Porphobilinogen => Hydroxymethylbilane. 4 Porphobilinogen + H2O <=> Hydroxymethylbilane + 4 Ammonia (R00084, EC 2.5.1.61). Catalysed by hydroxymethylbilane synthase: hemC (R3I40_00085).
6. Hydroxymethylbilane => Uroporphyrinogen III. Hydroxymethylbilane <=> Uroporphyrinogen III + H2O (R03165, EC 4.2.1.75). Catalysed by uroporphyrinogen-III synthase: R3I40_00080, R3I40_05655.
7. Uroporphyrinogen III => Coproporphyrinogen III. Uroporphyrinogen III <=> Coproporphyrinogen III + 4 CO2 (R03197, EC 4.1.1.37). Catalysed by uroporphyrinogen decarboxylase: hemE (R3I40_00105).
8. Coproporphyrinogen III => Protoporphyrinogen IX. Reaction R03220 or R06895.
9. Protoporphyrinogen IX => Protoporphyrin. Protoporphyrinogen IX + 3 Oxygen <=> Protoporphyrin + 3 Hydrogen peroxide (R03222, EC 1.3.3.4). Catalysed by protoporphyrinogen/coproporphyrinogen III oxidase: R3I40_00100.
10. Protoporphyrin => Heme. Protoporphyrin + Fe2+ <=> Heme + 2 H+ (R00310, EC 4.98.1.1). Catalysed by protoporphyrin/coproporphyrin ferrochelatase: R3I40_00090.

Riboflavin biosynthesis, plants and bacteria, GTP => riboflavin/FMN/FAD (module M00125, partly present)
1. GTP => 2,5-Diamino-6-(5-phospho-D-ribosylamino)pyrimidin-4(3H)-one. GTP + 4 H2O <=> Formate + 2,5-Diamino-6-(5-phospho-D-ribosylamino)pyrimidin-4(3H)-one + 2 Orthophosphate (R00425, EC 3.5.4.25). Catalysed by 3,4-dihydroxy 2-butanone 4-phosphate synthase / GTP cyclohydrolase II: ribB (R3I40_03045).
2. 2,5-Diamino-6-(5-phospho-D-ribosylamino)pyrimidin-4(3H)-one => 5-Amino-6-(5'-phosphoribosylamino)uracil. 2,5-Diamino-6-(5-phospho-D-ribosylamino)pyrimidin-4(3H)-one + H2O <=> 5-Amino-6-(5'-phosphoribosylamino)uracil + Ammonia (R03459, EC 3.5.4.26). Catalysed by diaminohydroxyphosphoribosylaminopyrimidine deaminase / 5-amino-6-(5-phosphoribosylamino)uracil reductase: R3I40_03035.
3. 5-Amino-6-(5'-phosphoribosylamino)uracil => 5-Amino-6-(5'-phospho-D-ribitylamino)uracil. 5-Amino-6-(5'-phospho-D-ribitylamino)uracil + NADP+ <=> 5-Amino-6-(5'-phosphoribosylamino)uracil + NADPH + H+ (R03458, EC 1.1.1.193). Catalysed by diaminohydroxyphosphoribosylaminopyrimidine deaminase / 5-amino-6-(5-phosphoribosylamino)uracil reductase: R3I40_03035.
4. 5-Amino-6-(5'-phospho-D-ribitylamino)uracil => 5-Amino-6-(1-D-ribitylamino)uracil. Reaction R07280.
5. New starting compound: D-Ribulose 5-phosphate => L-3,4-Dihydroxybutan-2-one 4-phosphate. D-Ribulose 5-phosphate <=> L-3,4-Dihydroxybutan-2-one 4-phosphate + Formate (R07281, EC 4.1.99.12). Catalysed by 3,4-dihydroxy 2-butanone 4-phosphate synthase / GTP cyclohydrolase II: ribB.
6. 5-Amino-6-(1-D-ribitylamino)uracil + L-3,4-Dihydroxybutan-2-one 4-phosphate => 6,7-Dimethyl-8-(D-ribityl)lumazine. 5-Amino-6-(1-D-ribitylamino)uracil + L-3,4-Dihydroxybutan-2-one 4-phosphate <=> 6,7-Dimethyl-8-(D-ribityl)lumazine + 2 H2O + Orthophosphate (R04457, EC 2.5.1.78). Catalysed by 6,7-dimethyl-8-ribityllumazine synthase: ribH (R3I40_03050).
7. 6,7-Dimethyl-8-(D-ribityl)lumazine => Riboflavin. 2 6,7-Dimethyl-8-(D-ribityl)lumazine <=> Riboflavin + 5-Amino-6-(1-D-ribitylamino)uracil (R00066, EC 2.5.1.9). Catalysed by riboflavin synthase: R3I40_03040.
8. Riboflavin => FMN. ATP + Riboflavin <=> ADP + FMN (R00549, EC 2.7.1.26). Catalysed by riboflavin kinase / FMN adenylyltransferase: R3I40_01605.
9. FMN => FAD. ATP + FMN <=> Diphosphate + FAD (R00161, EC 2.7.7.2). Catalysed by riboflavin kinase / FMN adenylyltransferase: R3I40_01605.

Heme biosynthesis, bacteria, glutamyl-tRNA => coproporphyrin III => heme (module M00926, partly present)
1. L-Glutamyl-tRNA(Glu) => (S)-4-Amino-5-oxopentanoate. Reaction R04109 (R3I40_00110), as in step 2 of module M00121.
2. (S)-4-Amino-5-oxopentanoate => 5-Aminolevulinate. Reaction R02272 (hemL), as in step 3 of module M00121.
3. 5-Aminolevulinate => Porphobilinogen. Reaction R00036 (hemB), as in step 4 of module M00121.
4. Porphobilinogen => Hydroxymethylbilane. Reaction R00084 (hemC), as in step 5 of module M00121.
5. Hydroxymethylbilane => Uroporphyrinogen III. Reaction R03165 (R3I40_00080, R3I40_05655), as in step 6 of module M00121.
6. Uroporphyrinogen III => Coproporphyrinogen III. Reaction R03197 (hemE), as in step 7 of module M00121.
7. Coproporphyrinogen III => Coproporphyrin III. Coproporphyrinogen III + 3 Oxygen <=> Coproporphyrin III + 3 Hydrogen peroxide (R04178, EC 1.3.3.15). Catalysed by protoporphyrinogen/coproporphyrinogen III oxidase: R3I40_00100.
8. Coproporphyrin III => Fe-coproporphyrin III. Fe-coproporphyrin III + 2 H+ <=> Coproporphyrin III + Fe2+ (R11329, EC 4.99.1.9). Catalysed by protoporphyrin/coproporphyrin ferrochelatase: R3I40_00090.
9. Fe-coproporphyrin III => Heme. Reaction R11522.

Menaquinone biosynthesis, chorismate (+ polyprenyl-PP) => menaquinol (module M00116, partly present)
1. Chorismate <=> Isochorismate (R01717, EC 5.4.4.2). Catalysed by menaquinone-specific isochorismate synthase: R3I40_07760.
2. Isochorismate => 2-Succinyl-5-enolpyruvyl-6-hydroxy-3-cyclohexene-1-carboxylate. Isochorismate + 2-Oxoglutarate <=> 2-Succinyl-5-enolpyruvyl-6-hydroxy-3-cyclohexene-1-carboxylate + CO2 (R08165, EC 2.2.1.9). Catalysed by 2-succinyl-5-enolpyruvyl-6-hydroxy-3-cyclohexene-1-carboxylate synthase: menD (R3I40_07770).
3. 2-Succinyl-5-enolpyruvyl-6-hydroxy-3-cyclohexene-1-carboxylate => (1R,6R)-6-Hydroxy-2-succinylcyclohexa-2,4-diene-1-carboxylate. Reaction R08166.
4. (1R,6R)-6-Hydroxy-2-succinylcyclohexa-2,4-diene-1-carboxylate => 2-Succinylbenzoate. 2-Succinylbenzoate + H2O <=> (1R,6R)-6-Hydroxy-2-succinylcyclohexa-2,4-diene-1-carboxylate (R04031, EC 4.2.1.113). Catalysed by o-succinylbenzoate synthase: R3I40_07775.
5. 2-Succinylbenzoate => 2-Succinylbenzoyl-CoA. ATP + 2-Succinylbenzoate + CoA <=> AMP + Diphosphate + 2-Succinylbenzoyl-CoA (R04030, EC 6.2.1.26). Catalysed by o-succinylbenzoate---CoA ligase: R3I40_07790.
6. 2-Succinylbenzoyl-CoA => 1,4-Dihydroxy-2-naphthoyl-CoA. 2-Succinylbenzoyl-CoA <=> 1,4-Dihydroxy-2-naphthoyl-CoA + H2O (R07263, EC 4.1.3.36). Catalysed by naphthoate synthase: R3I40_07785.
7. 1,4-Dihydroxy-2-naphthoyl-CoA => 1,4-Dihydroxy-2-naphthoate. Reaction R07262.
8. 1,4-Dihydroxy-2-naphthoate + all-trans-Polyprenyl diphosphate => Demethylmenaquinol. all-trans-Polyprenyl diphosphate + 1,4-Dihydroxy-2-naphthoate <=> Demethylmenaquinol + Diphosphate + CO2 (R10757, EC 2.5.1.74). Catalysed by 1,4-dihydroxy-2-naphthoate polyprenyltransferase: R3I40_07795.
9. Demethylmenaquinol => Menaquinol. Demethylmenaquinol + S-Adenosyl-L-methionine <=> Menaquinol + S-Adenosyl-L-homocysteine (R09736, EC 2.1.1.163). Catalysed by demethylmenaquinone methyltransferase / 2-methoxy-6-polyprenyl-1,4-benzoquinol methylase: R3I40_05915.

De novo pyrimidine biosynthesis, glutamine (+ PRPP) => UMP (module M00051, partly present)
1. L-Glutamine => Carbamoyl phosphate. 2 ATP + L-Glutamine + HCO3- + H2O <=> 2 ADP + Orthophosphate + L-Glutamate + Carbamoyl phosphate (R00575, EC 6.3.5.5). Catalysed by carbamoyl-phosphate synthase large subunit: carB (R3I40_04505); carbamoyl-phosphate synthase small subunit: carA (R3I40_04500).
2. Carbamoyl phosphate => N-Carbamoyl-L-aspartate. Carbamoyl phosphate + L-Aspartate <=> Orthophosphate + N-Carbamoyl-L-aspartate (R01397, EC 2.1.3.2). Catalysed by aspartate carbamoyltransferase catalytic subunit: R3I40_04485.
3. N-Carbamoyl-L-aspartate => (S)-Dihydroorotate. (S)-Dihydroorotate + H2O <=> N-Carbamoyl-L-aspartate (R01993, EC 3.5.2.3). Catalysed by dihydroorotase: R3I40_04490.
4. (S)-Dihydroorotate => Orotate. (S)-Dihydroorotate + Quinone <=> Orotate + Hydroquinone (R01868, EC 1.3.5.2). Catalysed by dihydroorotate dehydrogenase: R3I40_05210.
5. Orotate + 5-Phospho-alpha-D-ribose 1-diphosphate => Orotidine 5'-phosphate. Orotidine 5'-phosphate + Diphosphate <=> Orotate + 5-Phospho-alpha-D-ribose 1-diphosphate (R01870, EC 2.4.2.10). Catalysed by orotate phosphoribosyltransferase: R3I40_00370.
6. Orotidine 5'-phosphate => UMP. Orotidine 5'-phosphate <=> UMP + CO2 (R00965, EC 4.1.1.23). Catalysed by orotidine-5'-phosphate decarboxylase: pyrF (R3I40_04510).

Pantothenate biosynthesis, valine/L-aspartate => pantothenate (module M00119, partly present)
1. L-Valine <=> 3-Methyl-2-oxobutanoic acid. L-Valine + 2-Oxoglutarate <=> 3-Methyl-2-oxobutanoic acid + L-Glutamate (R01214, EC 2.6.1.42). Catalysed by branched-chain amino acid aminotransferase: R3I40_03470.
2. 3-Methyl-2-oxobutanoic acid => 2-Dehydropantoate. 5,10-Methylenetetrahydrofolate + 3-Methyl-2-oxobutanoic acid + H2O <=> Tetrahydrofolate + 2-Dehydropantoate (R01226, EC 2.1.2.11). Catalysed by 3-methyl-2-oxobutanoate hydroxymethyltransferase: panB (R3I40_05300).
3. 2-Dehydropantoate => (R)-Pantoate. Reaction R02472.
4. New starting compound: L-Aspartate => beta-Alanine. L-Aspartate <=> beta-Alanine + CO2 (R00489, EC 4.1.1.11). Catalysed by aspartate 1-decarboxylase: R3I40_06310.
5. (R)-Pantoate + beta-Alanine => Pantothenate. ATP + (R)-Pantoate + beta-Alanine <=> AMP + Diphosphate + Pantothenate (R02473, EC 6.3.2.1). Catalysed by pantoate--beta-alanine ligase: panC (R3I40_06190).

Molybdenum cofactor biosynthesis, GTP => molybdenum cofactor (module M00880, partly present)
1. GTP => (8S)-3',8-Cyclo-7,8-dihydroguanosine 5'-triphosphate. GTP + S-Adenosyl-L-methionine + Reduced acceptor <=> (8S)-3',8-Cyclo-7,8-dihydroguanosine 5'-triphosphate + 5'-Deoxyadenosine + L-Methionine + Acceptor (R09394, EC 4.1.99.22). Catalysed by GTP 3',8-cyclase: moaA (R3I40_08285).
2. (8S)-3',8-Cyclo-7,8-dihydroguanosine 5'-triphosphate => Precursor Z. (8S)-3',8-Cyclo-7,8-dihydroguanosine 5'-triphosphate + H2O <=> Precursor Z + Diphosphate (R11372, EC 4.6.1.17). Catalysed by cyclic pyranopterin monophosphate synthase: moaC (R3I40_08275).
3. Precursor Z => Molybdopterin. Precursor Z + 2 Thiocarboxy-[sulfur-carrier protein] <=> Molybdopterin + 2 Sulfur-carrier protein (R09395, EC 2.8.1.12). Catalysed by molybdopterin synthase catalytic subunit: R3I40_08265.
4. Molybdopterin => Adenylated molybdopterin. Reaction R09726.
5. Adenylated molybdopterin => Molybdoenzyme molybdenum cofactor. Adenylated molybdopterin + Molybdate <=> Molybdoenzyme molybdenum cofactor + AMP + H2O (R09735, EC 2.10.1.1). Catalysed by molybdopterin molybdotransferase: R3I40_08280, R3I40_08330.

Pyrimidine ribonucleotide biosynthesis, UMP => UDP/UTP,CDP/CTP (module M00052, partly present)
1. UMP <=> UDP. ATP + UMP <=> ADP + UDP (R00158, EC 2.7.4.22). Catalysed by uridylate kinase: pyrH (R3I40_01505).
2. UDP <=> UTP. ATP + UDP <=> ADP + UTP (R00156, EC 2.7.4.6). Catalysed by nucleoside-diphosphate kinase: ndk.
3. UTP => CTP. Reaction R00571 or R00573.
4. CTP <=> CDP. ATP + CDP <=> ADP + CTP (R00570, EC 2.7.4.6). Catalysed by nucleoside-diphosphate kinase: ndk.

Thiamine biosynthesis, archaea, AIR (+ NAD+) => TMP/TPP (module M00896, partly present)
1. Glycine + NAD+ => ADP-5-ethyl-4-methylthiazole-2-carboxylate. Reaction R12026.
2. ADP-5-ethyl-4-methylthiazole-2-carboxylate => 2-(2-Carboxy-4-methylthiazol-5-yl)ethyl phosphate. Reaction R10711.
3. New starting compound: Aminoimidazole ribotide => 4-Amino-2-methyl-5-(phosphooxymethyl)pyrimidine. Reaction R03472.
4. 4-Amino-2-methyl-5-(phosphooxymethyl)pyrimidine => 4-Amino-5-hydroxymethyl-2-methylpyrimidine diphosphate. ATP + 4-Amino-2-methyl-5-(phosphooxymethyl)pyrimidine <=> ADP + 4-Amino-5-hydroxymethyl-2-methylpyrimidine diphosphate (R04509, EC 2.7.4.7). Catalysed by hydroxymethylpyrimidine/phosphomethylpyrimidine kinase: thiD (R3I40_08470).
5. 4-Amino-5-hydroxymethyl-2-methylpyrimidine diphosphate + 2-(2-Carboxy-4-methylthiazol-5-yl)ethyl phosphate => Thiamin monophosphate. 4-Amino-5-hydroxymethyl-2-methylpyrimidine diphosphate + 2-(2-Carboxy-4-methylthiazol-5-yl)ethyl phosphate <=> Thiamin monophosphate + Diphosphate + CO2 (R10712, EC 2.5.1.3). Catalysed by thiamine-phosphate pyrophosphorylase: thiE (R3I40_08475).
6. Thiamin monophosphate => Thiamin diphosphate. ATP + Thiamin monophosphate <=> ADP + Thiamin diphosphate (R00617, EC 2.7.4.16). Catalysed by thiamine-monophosphate kinase: thiL (R3I40_03585).

Further reactions
- Uroporphyrinogen III => Precorrin 2. 2 S-Adenosyl-L-methionine + Uroporphyrinogen III <=> 2 S-Adenosyl-L-homocysteine + Precorrin 2 (R03194, EC 2.1.1.107). Catalysed by uroporphyrin-III C-methyltransferase: cobA (R3I40_05660).
- Malonyl-[acp] methyl ester => 3-Ketoglutaryl-[acp] methyl ester. Malonyl-[acp] methyl ester + Malonyl-[acyl-carrier protein] <=> 3-Ketoglutaryl-[acp] methyl ester + CO2 + Acyl-carrier protein (R10115, EC 2.3.1.179). Catalysed by 3-oxoacyl-[acyl-carrier-protein] synthase II: R3I40_05395.
- 3-Ketoglutaryl-[acp] methyl ester => 3-Hydroxyglutaryl-[acp] methyl ester. 3-Ketoglutaryl-[acp] methyl ester + NADPH + H+ <=> 3-Hydroxyglutaryl-[acp] methyl ester + NADP+ (R10116, EC 1.1.1.100). Catalysed by 3-oxoacyl-[acyl-carrier protein] reductase: fabG (R3I40_04055), fabG (R3I40_04935), R3I40_07390.
- Glutaryl-[acp] methyl ester => 3-Ketopimeloyl-[acp] methyl ester. Glutaryl-[acp] methyl ester + Malonyl-[acyl-carrier protein] <=> 3-Ketopimeloyl-[acp] methyl ester + CO2 + Acyl-carrier protein (R10119, EC 2.3.1.179). Catalysed by 3-oxoacyl-[acyl-carrier-protein] synthase II: R3I40_05395.
- 3-Ketopimeloyl-[acp] methyl ester => 3-Hydroxypimeloyl-[acp] methyl ester. 3-Ketopimeloyl-[acp] methyl ester + NADPH + H+ <=> 3-Hydroxypimeloyl-[acp] methyl ester + NADP+ (R10120, EC 1.1.1.100). Catalysed by 3-oxoacyl-[acyl-carrier protein] reductase: fabG, R3I40_07390.
- 2-Methoxy-6-all-trans-polyprenyl-1,4-benzoquinol => 5-Methoxy-2-methyl-3-(all-trans-polyprenyl)benzene-1,4-diol. S-Adenosyl-L-methionine + 2-Methoxy-6-all-trans-polyprenyl-1,4-benzoquinol <=> S-Adenosyl-L-homocysteine + 5-Methoxy-2-methyl-3-(all-trans-polyprenyl)benzene-1,4-diol (R09737, EC 2.1.1.201). Catalysed by demethylmenaquinone methyltransferase / 2-methoxy-6-polyprenyl-1,4-benzoquinol methylase: R3I40_05915.
- Nicotinate D-ribonucleotide => Deamino-NAD+. ATP + Nicotinate D-ribonucleotide <=> Diphosphate + Deamino-NAD+ (R03005, EC 2.7.7.18). Catalysed by nicotinate-nucleotide adenylyltransferase: nadD (R3I40_03750).
- Deamino-NAD+ => NAD+. ATP + Deamino-NAD+ + Ammonia <=> AMP + Diphosphate + NAD+ (R00189, EC 6.3.1.5). Catalysed by NAD+ synthase: nadE (R3I40_10160).
- D-Fructose 6-phosphate => D-Mannose 6-phosphate. D-Mannose 6-phosphate <=> D-Fructose 6-phosphate (R00772, EC 5.3.1.8). Catalysed by mannose-6-phosphate isomerase: manA (R3I40_11055).
- 7,8-Dihydroneopterin => 6-(Hydroxymethyl)-7,8-dihydropterin. 7,8-Dihydroneopterin <=> Glycolaldehyde + 6-(Hydroxymethyl)-7,8-dihydropterin (R03504, EC 4.1.2.25). Catalysed by dihydroneopterin aldolase / 2-amino-4-hydroxy-6-hydroxymethyldihydropteridine diphosphokinase: folK (R3I40_06215).
- 6-(Hydroxymethyl)-7,8-dihydropterin => Dihydropteroate. 6-(Hydroxymethyl)-7,8-dihydropterin + 4-Aminobenzoate <=> Dihydropteroate + H2O (R03066, EC 2.5.1.15). Catalysed by dihydropteroate synthase: folP (R3I40_06220).
- 6-Hydroxymethyl-7,8-dihydropterin diphosphate => Dihydropteroate. 6-Hydroxymethyl-7,8-dihydropterin diphosphate + 4-Aminobenzoate <=> Diphosphate + Dihydropteroate (R03067, EC 2.5.1.15). Catalysed by dihydropteroate synthase: folP.
- Dihydropteroate => Dihydrofolate. ATP + Dihydropteroate + L-Glutamate <=> ADP + Orthophosphate + Dihydrofolate (R02237, EC 6.3.2.12, 6.3.2.17). Catalysed by dihydrofolate synthase / folylpolyglutamate synthase: R3I40_01375, R3I40_02575.
- D-Glucose 1-phosphate => UDP-glucose. UTP + D-Glucose 1-phosphate <=> Diphosphate + UDP-glucose (R00289, EC 2.7.7.9). Catalysed by UTP--glucose-1-phosphate uridylyltransferase: R3I40_05640.
- UDP-glucose => UDP-glucuronate. UDP-glucose + H2O + 2 NAD+ <=> UDP-glucuronate + 2 NADH + 2 H+ (R00286, EC 1.1.1.22). Catalysed by UDPglucose 6-dehydrogenase: R3I40_00425.
- 2-Oxo-3-hydroxy-4-phosphobutanoate <=> O-Phospho-4-hydroxy-L-threonine. O-Phospho-4-hydroxy-L-threonine + 2-Oxoglutarate <=> 2-Oxo-3-hydroxy-4-phosphobutanoate + L-Glutamate (R05085, EC 2.6.1.52). Catalysed by phosphoserine aminotransferase: serC (R3I40_05920).
- Pyridoxine phosphate => Pyridoxal phosphate. Pyridoxine phosphate + Oxygen <=> Hydrogen peroxide + Pyridoxal phosphate (R00278, EC 1.4.3.5). Catalysed by pyridoxamine 5'-phosphate oxidase: pdxH (R3I40_09595).
- 3-Aminopropanal => beta-Alanine. 3-Aminopropanal + NAD+ + H2O <=> beta-Alanine + NADH + H+ (R00904, EC 1.2.1.3). Catalysed by aldehyde dehydrogenase (NAD+): R3I40_11080.
- D-Ribose 5-phosphate + D-Glyceraldehyde 3-phosphate + L-Glutamine => Pyridoxal phosphate. D-Ribose 5-phosphate + D-Glyceraldehyde 3-phosphate + L-Glutamine <=> Pyridoxal phosphate + L-Glutamate + 3 H2O + Orthophosphate (R10089, EC 4.3.3.6). Catalysed by pyridoxal 5'-phosphate synthase pdxS subunit: pdxS (R3I40_08585).
- Chorismate => 4-Amino-4-deoxychorismate. Chorismate + L-Glutamine <=> 4-Amino-4-deoxychorismate + L-Glutamate (R01716, EC 2.6.1.85). Catalysed by para-aminobenzoate synthetase component II: R3I40_11495; para-aminobenzoate synthetase: pabB (R3I40_00850).
- Heme => Heme O. Heme + H2O + trans,trans-Farnesyl diphosphate <=> Heme O + Diphosphate (R07411, EC 2.5.1.141). Catalysed by heme o synthase: R3I40_04750.
- Heme O => Heme A. Heme O + H2O + 2 Acceptor <=> Heme A + 2 Reduced acceptor (R07412, EC 1.17.99.9). Catalysed by heme a synthase: R3I40_04405.
- GTP => 7,8-Dihydroneopterin 3'-triphosphate. GTP + H2O <=> 7,8-Dihydroneopterin 3'-triphosphate + Formate (R00424, EC 3.5.4.16). Catalysed by GTP cyclohydrolase IA: folE (R3I40_06225).
- 4-Methyl-5-(2-phosphooxyethyl)thiazole + 4-Amino-5-hydroxymethyl-2-methylpyrimidine diphosphate => Thiamin monophosphate. 4-Amino-5-hydroxymethyl-2-methylpyrimidine diphosphate + 4-Methyl-5-(2-phosphooxyethyl)thiazole <=> Diphosphate + Thiamin monophosphate (R03223, EC 2.5.1.3). Catalysed by thiamine-phosphate pyrophosphorylase: thiE.
- NAD+ => NADP+. ATP + NAD+ <=> ADP + NADP+ (R00104, EC 2.7.1.23). Catalysed by NAD+ kinase: R3I40_05875.
- Tetrahydrofolate <=> THF-L-glutamate. ATP + Tetrahydrofolate + L-Glutamate <=> ADP + Orthophosphate + THF-L-glutamate (R00942, EC 6.3.2.17). Catalysed by dihydrofolate synthase / folylpolyglutamate synthase: R3I40_01375, R3I40_02575.
- Thiamine => 5-(2-Hydroxyethyl)-4-methylthiazole + 4-Amino-5-hydroxymethyl-2-methylpyrimidine. Thiamine + H2O <=> 4-Amino-5-hydroxymethyl-2-methylpyrimidine + 5-(2-Hydroxyethyl)-4-methylthiazole + H+ (R02133, EC 3.5.99.2). Catalysed by thiaminase (transcriptional activator TenA): R3I40_08465.
- 4-Amino-5-hydroxymethyl-2-methylpyrimidine => 4-Amino-2-methyl-5-(phosphooxymethyl)pyrimidine. ATP + 4-Amino-5-hydroxymethyl-2-methylpyrimidine <=> ADP + 4-Amino-2-methyl-5-(phosphooxymethyl)pyrimidine (R03471, EC 2.7.1.49). Catalysed by hydroxymethylpyrimidine/phosphomethylpyrimidine kinase: thiD.
- 5-(2-Hydroxyethyl)-4-methylthiazole => 4-Methyl-5-(2-phosphooxyethyl)thiazole. ATP + 5-(2-Hydroxyethyl)-4-methylthiazole <=> ADP + 4-Methyl-5-(2-phosphooxyethyl)thiazole (R04448, EC 2.7.1.50). Catalysed by hydroxyethylthiazole kinase: thiM (R3I40_08480).
- Enzyme N6-(dihydrolipoyl)lysine <=> Enzyme N6-(lipoyl)lysine. Enzyme N6-(dihydrolipoyl)lysine + NAD+ <=> Enzyme N6-(lipoyl)lysine + NADH + H+ (R07618, EC 1.8.1.4). Catalysed by dihydrolipoyl dehydrogenase: lpdA (R3I40_05230).
- Pyridoxal <=> Pyridoxal phosphate. ATP + Pyridoxal <=> ADP + Pyridoxal phosphate (R00174, EC 2.7.1.35). Catalysed by pyridoxine kinase: pdxY (R3I40_05625).
- L-Methionine => S-Adenosyl-L-methionine. Orthophosphate + Diphosphate + S-Adenosyl-L-methionine <=> ATP + L-Methionine + H2O (R00177, EC 2.5.1.6). Catalysed by S-adenosylmethionine synthetase: metK (R3I40_04535).
- Nicotinamide => Nicotinate. Nicotinamide + H2O <=> Nicotinate + Ammonia (R01268, EC 3.5.1.19). Catalysed by nicotinamidase/pyrazinamidase: R3I40_04850.
- Nicotinate => Nicotinate D-ribonucleotide. Nicotinate D-ribonucleotide + Diphosphate + ADP + Orthophosphate <=> Nicotinate + 5-Phospho-alpha-D-ribose 1-diphosphate + ATP + H2O + H+ (R01724, EC 6.3.4.21). Catalysed by nicotinate phosphoribosyltransferase: R3I40_02825.
- Pyridoxine <=> Pyridoxine phosphate. ATP + Pyridoxine <=> ADP + Pyridoxine phosphate (R01909, EC 2.7.1.35). Catalysed by pyridoxine kinase: pdxY.
- L-Cysteine => [Enzyme]-S-sulfanylcysteine. [Enzyme]-cysteine + L-Cysteine <=> [Enzyme]-S-sulfanylcysteine + L-Alanine (R07460, EC 2.8.1.7). Catalysed by cysteine desulfurase: R3I40_03385.
- THF-polyglutamate <=> THF-polyglutamate. ATP + THF-polyglutamate(n) + L-Glutamate <=> ADP + Orthophosphate + THF-polyglutamate(n+1) (R04241, EC 6.3.2.17). Catalysed by dihydrofolate synthase / folylpolyglutamate synthase: R3I40_01375, R3I40_02575.

Modules complete in this genome
- Adenine ribonucleotide biosynthesis, IMP => ADP,ATP (M00049)
- C1-unit interconversion, prokaryotes (M00140)
- Coenzyme A biosynthesis, pantothenate => CoA (M00120)
- Lipoic acid biosynthesis, plants and bacteria, octanoyl-ACP => dihydrolipoyl-E2/H (M00881)
